One subsystem of DL (cumbof/muODE), a genome-scale metabolic model of an organism or community that the file does not name: 4 reactions and 1 gene.

1. D-glucose-6-phosphate aldose-ketose-isomerase, EC 5.3.1.9
   D-glucose-6-phosphate <-> D-fructose-6-phosphate  (cytosol)
   Genes: CP102280_1_2440
   KEGG R00771; MetaNetX MNXR106678

2. beta-D-Glucose 6-phosphate ketol-isomerase, EC 5.3.1.9
   beta-D-Glucose 6-phosphate <-> D-fructose-6-phosphate  (cytosol)
   Genes: CP102280_1_2440

3. alpha-D-Glucose 6-phosphate ketol-isomerase, EC 5.3.1.9
   D-glucose-6-phosphate <-> beta-D-Glucose 6-phosphate  (cytosol)
   Genes: CP102280_1_2440

4. alpha-D-Glucose 6-phosphate ketol-isomerase, EC 5.3.1.9
   6-O-phosphonato-alpha-D-glucopyranose <-> 6-O-phosphonato-beta-D-fructofuranose  (cytosol)
   Genes: CP102280_1_2440

Subsystem: formaldehyde oxidation I